Biosynthesis of amino acids - Corynebacterium diphtheriae C7 (beta)
KEGG pathway cds01230
Organism: Corynebacterium diphtheriae C7 (beta) (Prokaryotes > Bacteria > Actinomycetota > Corynebacterium)
The steps and any description are KEGG's general ones. This genome's genes are matched to them by orthology.
Class: Pathway map

This map presents a modular architecture of the biosynthesis pathways of twenty amino acids, which may be viewed as consisting of the core part and its extensions. The core part is the KEGG module for conversion of three-carbon compounds from glyceraldehyde-3P to pyruvate, together with the pathways around serine and glycine. This KEGG module is the most conserved one in the KEGG MODULE database and is found in almost all the completely sequenced genomes. The extensions are the pathways containing the reaction modules RM001, RM033, RM032, and RM002 for biosynthesis of branched-chain amino acids (left) and basic amino acids (bottom), and the pathways for biosynthesis of histidine and aromatic amino acids (top right). It is interesting to note that the so-called essential amino acids that cannot be synthesized in human and other organisms generally appear in these extensions. Furthermore, the bottom extension of basic amino acids appears to be most divergent containing multiple pathways for lysine biosynthesis and multiple gene sets for arginine biosynthesis.

Valine/isoleucine biosynthesis, pyruvate => valine / 2-oxobutanoate => isoleucine (module M00019, complete in this genome):
1. Pyruvate => (S)-2-Acetolactate. (S)-2-Acetolactate + CO2 <=> 2 Pyruvate (R00226, EC 2.2.1.6). Catalysed by acetolactate synthase I/II/III large subunit: ilvB (CDC7B_1018); acetolactate synthase I/III small subunit: ilvN (CDC7B_1019).
2. (S)-2-Acetolactate <=> 3-Hydroxy-3-methyl-2-oxobutanoic acid (R05071, EC 1.1.1.86). Catalysed by ketol-acid reductoisomerase: ilvC (CDC7B_1020).
3. 3-Hydroxy-3-methyl-2-oxobutanoic acid => (R)-2,3-Dihydroxy-3-methylbutanoate. (R)-2,3-Dihydroxy-3-methylbutanoate + NADP+ <=> 3-Hydroxy-3-methyl-2-oxobutanoic acid + NADPH + H+ (R04440, EC 1.1.1.86). Catalysed by ketol-acid reductoisomerase: ilvC.
  Alternative to steps 2-3: (S)-2-Acetolactate => (R)-2,3-Dihydroxy-3-methylbutanoate. (R)-2,3-Dihydroxy-3-methylbutanoate + NADP+ <=> (S)-2-Acetolactate + NADPH + H+ (R04439, EC 1.1.1.86). Catalysed by ketol-acid reductoisomerase: ilvC.
4. (R)-2,3-Dihydroxy-3-methylbutanoate => 3-Methyl-2-oxobutanoic acid. (R)-2,3-Dihydroxy-3-methylbutanoate <=> 3-Methyl-2-oxobutanoic acid + H2O (R04441, EC 4.2.1.9). Catalysed by dihydroxy-acid dehydratase: ilvD (CDC7B_1016).
5. 3-Methyl-2-oxobutanoic acid <=> L-Valine. L-Valine + 2-Oxoglutarate <=> 3-Methyl-2-oxobutanoic acid + L-Glutamate (R01214, EC 2.6.1.42). Catalysed by branched-chain amino acid aminotransferase: ilvE (CDC7B_1633).
6. New starting compound: 2-Oxobutanoate => (S)-2-Aceto-2-hydroxybutanoate. Pyruvate + 2-Oxobutanoate <=> (S)-2-Aceto-2-hydroxybutanoate + CO2 (R08648, EC 2.2.1.6). Catalysed by acetolactate synthase I/II/III large subunit: ilvB; acetolactate synthase I/III small subunit: ilvN.
7. (S)-2-Aceto-2-hydroxybutanoate <=> (R)-3-Hydroxy-3-methyl-2-oxopentanoate (R05069, EC 1.1.1.86). Catalysed by ketol-acid reductoisomerase: ilvC.
8. (R)-3-Hydroxy-3-methyl-2-oxopentanoate => (R)-2,3-Dihydroxy-3-methylpentanoate. (R)-2,3-Dihydroxy-3-methylpentanoate + NADP+ <=> (R)-3-Hydroxy-3-methyl-2-oxopentanoate + NADPH + H+ (R05068, EC 1.1.1.86). Catalysed by ketol-acid reductoisomerase: ilvC.
9. (R)-2,3-Dihydroxy-3-methylpentanoate => (S)-3-Methyl-2-oxopentanoic acid. (R)-2,3-Dihydroxy-3-methylpentanoate <=> (S)-3-Methyl-2-oxopentanoic acid + H2O (R05070, EC 4.2.1.9). Catalysed by dihydroxy-acid dehydratase: ilvD.
10. (S)-3-Methyl-2-oxopentanoic acid <=> L-Isoleucine. L-Isoleucine + 2-Oxoglutarate <=> (S)-3-Methyl-2-oxopentanoic acid + L-Glutamate (R02199, EC 2.6.1.42). Catalysed by branched-chain amino acid aminotransferase: ilvE.

Lysine biosynthesis, succinyl-DAP pathway, aspartate => lysine (module M00016, complete in this genome):
1. L-Aspartate => 4-Phospho-L-aspartate. ATP + L-Aspartate <=> ADP + 4-Phospho-L-aspartate (R00480, EC 2.7.2.4). Catalysed by aspartate kinase: lysC (CDC7B_0224).
2. 4-Phospho-L-aspartate => L-Aspartate 4-semialdehyde. L-Aspartate 4-semialdehyde + Orthophosphate + NADP+ <=> 4-Phospho-L-aspartate + NADPH + H+ (R02291, EC 1.2.1.11). Catalysed by aspartate-semialdehyde dehydrogenase: asd (CDC7B_0225).
3. L-Aspartate 4-semialdehyde => (2S,4S)-4-Hydroxy-2,3,4,5-tetrahydrodipicolinate. L-Aspartate 4-semialdehyde + Pyruvate <=> (2S,4S)-4-Hydroxy-2,3,4,5-tetrahydrodipicolinate + H2O (R10147, EC 4.3.3.7). Catalysed by 4-hydroxy-tetrahydrodipicolinate synthase: CDC7B_0468, dapA1 (CDC7B_1467).
4. (2S,4S)-4-Hydroxy-2,3,4,5-tetrahydrodipicolinate => 2,3,4,5-Tetrahydrodipicolinate. 2,3,4,5-Tetrahydrodipicolinate + NAD+ + H2O <=> (2S,4S)-4-Hydroxy-2,3,4,5-tetrahydrodipicolinate + NADH + H+ (R04198, EC 1.17.1.8). Catalysed by 4-hydroxy-tetrahydrodipicolinate reductase: dapB (CDC7B_1469). Alternatively: 2,3,4,5-Tetrahydrodipicolinate + NADP+ + H2O <=> (2S,4S)-4-Hydroxy-2,3,4,5-tetrahydrodipicolinate + NADPH + H+ (R04199, EC 1.17.1.8). Catalysed by 4-hydroxy-tetrahydrodipicolinate reductase: dapB.
5. 2,3,4,5-Tetrahydrodipicolinate => N-Succinyl-2-L-amino-6-oxoheptanedioate. Succinyl-CoA + 2,3,4,5-Tetrahydrodipicolinate + H2O <=> CoA + N-Succinyl-2-L-amino-6-oxoheptanedioate (R04365, EC 2.3.1.117). Catalysed by 2,3,4,5-tetrahydropyridine-2,6-dicarboxylate N-succinyltransferase: dapD (CDC7B_0892), CDC7B_0894.
6. N-Succinyl-2-L-amino-6-oxoheptanedioate => N-Succinyl-LL-2,6-diaminoheptanedioate. N-Succinyl-LL-2,6-diaminoheptanedioate + 2-Oxoglutarate <=> N-Succinyl-2-L-amino-6-oxoheptanedioate + L-Glutamate (R04475, EC 2.6.1.17). Catalysed by acetylornithine/N-succinyldiaminopimelate aminotransferase: argD (CDC7B_1167); N-succinyldiaminopimelate aminotransferase: CDC7B_0712.
7. N-Succinyl-LL-2,6-diaminoheptanedioate => LL-2,6-Diaminoheptanedioate. N-Succinyl-LL-2,6-diaminoheptanedioate + H2O <=> Succinate + LL-2,6-Diaminoheptanedioate (R02734, EC 3.5.1.18). Catalysed by succinyl-diaminopimelate desuccinylase: dapE (CDC7B_0895).
8. LL-2,6-Diaminoheptanedioate <=> meso-2,6-Diaminoheptanedioate (R02735, EC 5.1.1.7). Catalysed by diaminopimelate epimerase: dapF (CDC7B_1445).
9. meso-2,6-Diaminoheptanedioate => L-Lysine. meso-2,6-Diaminoheptanedioate <=> L-Lysine + CO2 (R00451, EC 4.1.1.20). Catalysed by diaminopimelate decarboxylase: lysA (CDC7B_0954).

Histidine biosynthesis, PRPP => histidine (module M00026, complete in this genome):
1. 5-Phospho-alpha-D-ribose 1-diphosphate => 1-(5-Phospho-D-ribosyl)-ATP. 1-(5-Phospho-D-ribosyl)-ATP + Diphosphate <=> ATP + 5-Phospho-alpha-D-ribose 1-diphosphate (R01071, EC 2.4.2.17). Catalysed by ATP phosphoribosyltransferase: hisG (CDC7B_1250).
2. 1-(5-Phospho-D-ribosyl)-ATP => Phosphoribosyl-AMP. 1-(5-Phospho-D-ribosyl)-ATP + H2O <=> Phosphoribosyl-AMP + Diphosphate (R04035, EC 3.6.1.31). Catalysed by phosphoribosyl-ATP pyrophosphohydrolase: hisE (CDC7B_1251).
3. Phosphoribosyl-AMP => 5-(5-Phospho-D-ribosylaminoformimino)-1-(5-phosphoribosyl)-imidazole-4-carboxamide. Phosphoribosyl-AMP + H2O <=> 5-(5-Phospho-D-ribosylaminoformimino)-1-(5-phosphoribosyl)-imidazole-4-carboxamide (R04037, EC 3.5.4.19). Catalysed by phosphoribosyl-AMP cyclohydrolase: hisI (CDC7B_1555).
4. 5-(5-Phospho-D-ribosylaminoformimino)-1-(5-phosphoribosyl)-imidazole-4-carboxamide <=> N-(5'-Phospho-D-1'-ribulosylformimino)-5-amino-1-(5''-phospho-D-ribosyl)-4-imidazolecarboxamide (R04640, EC 5.3.1.16). Catalysed by phosphoribosyl isomerase A: hisA (CDC7B_1558).
5. N-(5'-Phospho-D-1'-ribulosylformimino)-5-amino-1-(5''-phospho-D-ribosyl)-4-imidazolecarboxamide => D-erythro-1-(Imidazol-4-yl)glycerol 3-phosphate. N-(5'-Phospho-D-1'-ribulosylformimino)-5-amino-1-(5''-phospho-D-ribosyl)-4-imidazolecarboxamide + L-Glutamine <=> D-erythro-1-(Imidazol-4-yl)glycerol 3-phosphate + 1-(5'-Phosphoribosyl)-5-amino-4-imidazolecarboxamide + L-Glutamate (R04558, EC 4.3.2.10). Catalysed by imidazole glycerol-phosphate synthase subunit HisF: hisF (CDC7B_1556); imidazole glycerol-phosphate synthase subunit HisH: hisH (CDC7B_1559).
6. D-erythro-1-(Imidazol-4-yl)glycerol 3-phosphate => 3-(Imidazol-4-yl)-2-oxopropyl phosphate. D-erythro-1-(Imidazol-4-yl)glycerol 3-phosphate <=> 3-(Imidazol-4-yl)-2-oxopropyl phosphate + H2O (R03457, EC 4.2.1.19). Catalysed by imidazoleglycerol-phosphate dehydratase: hisB (CDC7B_1562).
7. 3-(Imidazol-4-yl)-2-oxopropyl phosphate => L-Histidinol phosphate. L-Histidinol phosphate + 2-Oxoglutarate <=> 3-(Imidazol-4-yl)-2-oxopropyl phosphate + L-Glutamate (R03243, EC 2.6.1.9). Catalysed by histidinol-phosphate aminotransferase: CDC7B_0136, hisC (CDC7B_1563), CDC7B_1665.
8. L-Histidinol phosphate => L-Histidinol. L-Histidinol phosphate + H2O <=> L-Histidinol + Orthophosphate (R03013, EC 3.1.3.15). Catalysed by histidinol-phosphatase: hisN (CDC7B_0694).
9. L-Histidinol => L-Histidinal. L-Histidinol + NAD+ <=> L-Histidinal + NADH + H+ (R03012, EC 1.1.1.23). Catalysed by histidinol dehydrogenase: hisD (CDC7B_1564).
10. L-Histidinal => L-Histidine. L-Histidinal + H2O + NAD+ <=> L-Histidine + NADH + H+ (R01163, EC 1.1.1.23). Catalysed by histidinol dehydrogenase: hisD.

Shikimate pathway, phosphoenolpyruvate + erythrose-4P => chorismate (module M00022, complete in this genome):
1. Phosphoenolpyruvate + D-Erythrose 4-phosphate => 2-Dehydro-3-deoxy-D-arabino-heptonate 7-phosphate. Phosphoenolpyruvate + D-Erythrose 4-phosphate + H2O <=> 2-Dehydro-3-deoxy-D-arabino-heptonate 7-phosphate + Orthophosphate (R01826, EC 2.5.1.54). Catalysed by 3-deoxy-7-phosphoheptulonate synthase: aroG (CDC7B_1614).
2. 2-Dehydro-3-deoxy-D-arabino-heptonate 7-phosphate => 3-Dehydroquinate. 2-Dehydro-3-deoxy-D-arabino-heptonate 7-phosphate <=> 3-Dehydroquinate + Orthophosphate (R03083, EC 4.2.3.4). Catalysed by 3-dehydroquinate synthase: aroB (CDC7B_1335).
3. 3-Dehydroquinate => 3-Dehydroshikimate. 3-Dehydroquinate <=> 3-Dehydroshikimate + H2O (R03084, EC 4.2.1.10). Catalysed by 3-dehydroquinate dehydratase II: aroD (CDC7B_1334).
4. 3-Dehydroshikimate => Shikimate. Shikimate + NADP+ <=> 3-Dehydroshikimate + NADPH + H+ (R02413, EC 1.1.1.25). Catalysed by shikimate dehydrogenase: aroE1 (CDC7B_0919).
5. Shikimate => Shikimate 3-phosphate. ATP + Shikimate <=> ADP + Shikimate 3-phosphate (R02412, EC 2.7.1.71). Catalysed by shikimate kinase: aroK (CDC7B_1336).
6. Shikimate 3-phosphate => 5-O-(1-Carboxyvinyl)-3-phosphoshikimate. Phosphoenolpyruvate + Shikimate 3-phosphate <=> Orthophosphate + 5-O-(1-Carboxyvinyl)-3-phosphoshikimate (R03460, EC 2.5.1.19). Catalysed by 3-phosphoshikimate 1-carboxyvinyltransferase: aroA (CDC7B_0660).
7. 5-O-(1-Carboxyvinyl)-3-phosphoshikimate => Chorismate. 5-O-(1-Carboxyvinyl)-3-phosphoshikimate <=> Chorismate + Orthophosphate (R01714, EC 4.2.3.5). Catalysed by chorismate synthase: aroC (CDC7B_1337).

Tryptophan biosynthesis, chorismate => tryptophan (module M00023, complete in this genome):
1. Chorismate => Anthranilate. Chorismate + Ammonia <=> Anthranilate + Pyruvate + H2O (R00985, EC 4.1.3.27). Catalysed by anthranilate synthase component I: trpE (CDC7B_2325); anthranilate synthase component II: trpG (CDC7B_2326). Alternatively: Chorismate + L-Glutamine <=> Anthranilate + Pyruvate + L-Glutamate (R00986, EC 4.1.3.27). Catalysed by anthranilate synthase component I: trpE; anthranilate synthase component II: trpG.
2. Anthranilate => N-(5-Phospho-D-ribosyl)anthranilate. N-(5-Phospho-D-ribosyl)anthranilate + Diphosphate <=> Anthranilate + 5-Phospho-alpha-D-ribose 1-diphosphate (R01073, EC 2.4.2.18). Catalysed by anthranilate phosphoribosyltransferase: trpD (CDC7B_2327).
3. N-(5-Phospho-D-ribosyl)anthranilate <=> 1-(2-Carboxyphenylamino)-1-deoxy-D-ribulose 5-phosphate (R03509, EC 5.3.1.24). Catalysed by indole-3-glycerol phosphate synthase / phosphoribosylanthranilate isomerase: trpC1 (CDC7B_2328); phosphoribosyl isomerase A: hisA.
4. 1-(2-Carboxyphenylamino)-1-deoxy-D-ribulose 5-phosphate => Indoleglycerol phosphate. 1-(2-Carboxyphenylamino)-1-deoxy-D-ribulose 5-phosphate <=> Indoleglycerol phosphate + CO2 + H2O (R03508, EC 4.1.1.48). Catalysed by indole-3-glycerol phosphate synthase: trpC2 (CDC7B_1553); indole-3-glycerol phosphate synthase / phosphoribosylanthranilate isomerase: trpC1.
5. Indoleglycerol phosphate => L-Tryptophan. L-Serine + Indoleglycerol phosphate <=> L-Tryptophan + D-Glyceraldehyde 3-phosphate + H2O (R02722, EC 4.2.1.20). Catalysed by tryptophan synthase alpha chain: trpA (CDC7B_2333); tryptophan synthase beta chain: trpB1 (CDC7B_2323), trpB2 (CDC7B_2332).

Glycolysis, core module involving three-carbon compounds (module M00002, complete in this genome):
1. Glycerone phosphate <=> D-Glyceraldehyde 3-phosphate. D-Glyceraldehyde 3-phosphate <=> Glycerone phosphate (R01015, EC 5.3.1.1). Catalysed by triosephosphate isomerase (TIM): tpi (CDC7B_1302).
2. D-Glyceraldehyde 3-phosphate <=> 3-Phospho-D-glyceroyl phosphate. D-Glyceraldehyde 3-phosphate + Orthophosphate + NAD+ <=> 3-Phospho-D-glyceroyl phosphate + NADH + H+ (R01061, EC 1.2.1.12). Catalysed by glyceraldehyde 3-phosphate dehydrogenase (phosphorylating): gapB (CDC7B_0808), gapA (CDC7B_1304).
3. 3-Phospho-D-glyceroyl phosphate <=> 3-Phospho-D-glycerate. ATP + 3-Phospho-D-glycerate <=> ADP + 3-Phospho-D-glyceroyl phosphate (R01512, EC 2.7.2.3). Catalysed by phosphoglycerate kinase: pgk (CDC7B_1303).
4. 3-Phospho-D-glycerate <=> 2-Phospho-D-glycerate. 2-Phospho-D-glycerate <=> 3-Phospho-D-glycerate (R01518, EC 5.4.2.11). Catalysed by 2,3-bisphosphoglycerate-dependent phosphoglycerate mutase: gpmA (CDC7B_0333).
5. 2-Phospho-D-glycerate <=> Phosphoenolpyruvate. 2-Phospho-D-glycerate <=> Phosphoenolpyruvate + H2O (R00658, EC 4.2.1.11). Catalysed by enolase 1/2/3: eno (CDC7B_0831).
6. Phosphoenolpyruvate => Pyruvate. ATP + Pyruvate <=> ADP + Phosphoenolpyruvate (R00200, EC 2.7.1.40). Catalysed by pyruvate kinase: pyk (CDC7B_1551).

Threonine biosynthesis, aspartate => homoserine => threonine (module M00018, complete in this genome):
1. L-Aspartate => 4-Phospho-L-aspartate. Reaction R00480 (lysC), as in step 1 of module M00016.
2. 4-Phospho-L-aspartate => L-Aspartate 4-semialdehyde. Reaction R02291 (asd), as in step 2 of module M00016.
3. L-Aspartate 4-semialdehyde => L-Homoserine. L-Homoserine + NAD+ <=> L-Aspartate 4-semialdehyde + NADH + H+ (R01773, EC 1.1.1.3). Catalysed by homoserine dehydrogenase: hom (CDC7B_0955). Alternatively: L-Homoserine + NADP+ <=> L-Aspartate 4-semialdehyde + NADPH + H+ (R01775, EC 1.1.1.3). Catalysed by homoserine dehydrogenase: hom.
4. L-Homoserine => O-Phospho-L-homoserine. ATP + L-Homoserine <=> ADP + O-Phospho-L-homoserine (R01771, EC 2.7.1.39). Catalysed by homoserine kinase: thrB (CDC7B_0956).
5. O-Phospho-L-homoserine => L-Threonine. O-Phospho-L-homoserine + H2O <=> L-Threonine + Orthophosphate (R01466, EC 4.2.3.1). Catalysed by threonine synthase: thrC (CDC7B_1649).

Ornithine biosynthesis, glutamate => ornithine (module M00028, complete in this genome):
1. L-Glutamate => N-Acetyl-L-glutamate. Acetyl-CoA + L-Glutamate <=> CoA + N-Acetyl-L-glutamate (R00259, EC 2.3.1.1). Catalysed by glutamate N-acetyltransferase / amino-acid N-acetyltransferase: argJ (CDC7B_1165); N-acetylglutamate synthase: CDC7B_1996.
2. N-Acetyl-L-glutamate => N-Acetyl-L-glutamate 5-phosphate. ATP + N-Acetyl-L-glutamate <=> ADP + N-Acetyl-L-glutamate 5-phosphate (R02649, EC 2.7.2.8). Catalysed by acetylglutamate kinase: argB (CDC7B_1166).
3. N-Acetyl-L-glutamate 5-phosphate => N-Acetyl-L-glutamate 5-semialdehyde. N-Acetyl-L-glutamate 5-semialdehyde + Orthophosphate + NADP+ <=> N-Acetyl-L-glutamate 5-phosphate + NADPH + H+ (R03443, EC 1.2.1.38). Catalysed by N-acetyl-gamma-glutamyl-phosphate reductase: argC (CDC7B_1164).
4. N-Acetyl-L-glutamate 5-semialdehyde => N-Acetylornithine. N-Acetylornithine + 2-Oxoglutarate <=> N-Acetyl-L-glutamate 5-semialdehyde + L-Glutamate (R02283, EC 2.6.1.11). Catalysed by acetylornithine/N-succinyldiaminopimelate aminotransferase: argD.
5. N-Acetylornithine => L-Ornithine. N-Acetylornithine + L-Glutamate <=> L-Ornithine + N-Acetyl-L-glutamate (R02282, EC 2.3.1.35). Catalysed by glutamate N-acetyltransferase / amino-acid N-acetyltransferase: argJ.

Pentose phosphate pathway, non-oxidative phase, fructose-6P => ribose-5P (module M00007, complete in this genome):
1. D-Fructose 6-phosphate + D-Glyceraldehyde 3-phosphate <=> D-Erythrose 4-phosphate + D-Xylulose 5-phosphate (R01067, EC 2.2.1.1). Catalysed by transketolase: tkt (CDC7B_1296).
2. D-Erythrose 4-phosphate + D-Fructose 6-phosphate <=> Sedoheptulose 7-phosphate + D-Glyceraldehyde 3-phosphate. Sedoheptulose 7-phosphate + D-Glyceraldehyde 3-phosphate <=> D-Erythrose 4-phosphate + D-Fructose 6-phosphate (R08575, EC 2.2.1.2). Catalysed by transaldolase: tal (CDC7B_1297).
3. Sedoheptulose 7-phosphate + D-Glyceraldehyde 3-phosphate <=> D-Ribose 5-phosphate + D-Xylulose 5-phosphate (R01641, EC 2.2.1.1). Catalysed by transketolase: tkt.
4. D-Xylulose 5-phosphate <=> D-Ribulose 5-phosphate. D-Ribulose 5-phosphate <=> D-Xylulose 5-phosphate (R01529, EC 5.1.3.1). Catalysed by ribulose-phosphate 3-epimerase: rpe (CDC7B_1314).
5. D-Ribulose 5-phosphate <=> D-Ribose 5-phosphate. D-Ribose 5-phosphate <=> D-Ribulose 5-phosphate (R01056, EC 5.3.1.6). Catalysed by ribose 5-phosphate isomerase B: rpi (CDC7B_1778).

Serine biosynthesis, glycerate-3P => serine (module M00020, complete in this genome):
1. 3-Phospho-D-glycerate <=> 3-Phosphonooxypyruvate. 3-Phospho-D-glycerate + NAD+ <=> 3-Phosphonooxypyruvate + NADH + H+ (R01513, EC 1.1.1.95). Catalysed by D-3-phosphoglycerate dehydrogenase / 2-oxoglutarate reductase: serA (CDC7B_1024).
2. 3-Phosphonooxypyruvate <=> O-Phospho-L-serine. O-Phospho-L-serine + 2-Oxoglutarate <=> 3-Phosphonooxypyruvate + L-Glutamate (R04173, EC 2.6.1.52). Catalysed by phosphoserine aminotransferase: serC (CDC7B_0727).
3. O-Phospho-L-serine => L-Serine. O-Phospho-L-serine + H2O <=> L-Serine + Orthophosphate (R00582, EC 3.1.3.3). Catalysed by phosphoserine phosphatase: serB (CDC7B_1823).

Citrate cycle, first carbon oxidation, oxaloacetate => 2-oxoglutarate (module M00010, complete in this genome):
1. Oxaloacetate + Acetyl-CoA => Citrate. Citrate + CoA <=> Acetyl-CoA + H2O + Oxaloacetate (R00351, EC 2.3.3.1). Catalysed by citrate synthase: gltA (CDC7B_0728).
2. Citrate => Isocitrate. Citrate <=> cis-Aconitate + H2O (R01325, EC 4.2.1.3). Catalysed by aconitate hydratase: acn (CDC7B_1278). Then: Isocitrate <=> cis-Aconitate + H2O (R01900, EC 4.2.1.3). Catalysed by aconitate hydratase: acn. Alternatively: Citrate <=> Isocitrate (R01324, EC 4.2.1.3). Catalysed by aconitate hydratase: acn.
3. Isocitrate => 2-Oxoglutarate. Isocitrate + NADP+ <=> Oxalosuccinate + NADPH + H+ (R01899, EC 1.1.1.42). Catalysed by isocitrate dehydrogenase: icd (CDC7B_0583). Then: Oxalosuccinate <=> 2-Oxoglutarate + CO2 (R00268, EC 1.1.1.42). Catalysed by isocitrate dehydrogenase: icd. Alternatively: Isocitrate + NADP+ <=> 2-Oxoglutarate + CO2 + NADPH + H+ (R00267, EC 1.1.1.42). Catalysed by isocitrate dehydrogenase: icd.

Proline biosynthesis, glutamate => proline (module M00015, complete in this genome):
1. L-Glutamate => L-Glutamyl 5-phosphate. ATP + L-Glutamate <=> ADP + L-Glutamyl 5-phosphate (R00239, EC 2.7.2.11). Catalysed by glutamate 5-kinase: proB (CDC7B_1759).
2. L-Glutamyl 5-phosphate => L-Glutamate 5-semialdehyde. L-Glutamate 5-semialdehyde + Orthophosphate + NADP+ <=> L-Glutamyl 5-phosphate + NADPH + H+ (R03313, EC 1.2.1.41). Catalysed by glutamate-5-semialdehyde dehydrogenase: proA (CDC7B_1758).
3. L-Glutamate 5-semialdehyde => (S)-1-Pyrroline-5-carboxylate. L-Glutamate 5-semialdehyde <=> (S)-1-Pyrroline-5-carboxylate + H2O (R03314). Non-enzymatic.
4. (S)-1-Pyrroline-5-carboxylate => L-Proline. L-Proline + NADP+ <=> (S)-1-Pyrroline-5-carboxylate + NADPH + H+ (R01251, EC 1.5.1.2). Catalysed by pyrroline-5-carboxylate reductase: proC (CDC7B_0339).

Arginine biosynthesis, ornithine => arginine (module M00844, complete in this genome):
1. Carbamoyl phosphate + L-Ornithine => L-Citrulline. Carbamoyl phosphate + L-Ornithine <=> Orthophosphate + L-Citrulline (R01398, EC 2.1.3.3). Catalysed by ornithine carbamoyltransferase: argF (CDC7B_1168).
2. L-Citrulline + L-Aspartate => N-(L-Arginino)succinate. ATP + L-Citrulline + L-Aspartate <=> AMP + Diphosphate + N-(L-Arginino)succinate (R01954, EC 6.3.4.5). Catalysed by argininosuccinate synthase: argG (CDC7B_1170).
3. N-(L-Arginino)succinate => L-Arginine + Fumarate. N-(L-Arginino)succinate <=> Fumarate + L-Arginine (R01086, EC 4.3.2.1). Catalysed by argininosuccinate lyase: argH (CDC7B_1171).

Cysteine biosynthesis, serine => cysteine (module M00021, complete in this genome):
1. L-Serine => O-Acetyl-L-serine. L-Serine + Acetyl-CoA <=> O-Acetyl-L-serine + CoA (R00586, EC 2.3.1.30). Catalysed by serine O-acetyltransferase: cysE (CDC7B_1850).
2. O-Acetyl-L-serine + Hydrogen sulfide => L-Cysteine. O-Acetyl-L-serine + Hydrogen sulfide <=> L-Cysteine + Acetate (R00897, EC 2.5.1.47). Catalysed by cysteine synthase: cysK (CDC7B_1849).

Methionine biosynthesis, aspartate => homoserine => methionine (module M00017, partly present):
1. L-Aspartate => 4-Phospho-L-aspartate. Reaction R00480 (lysC), as in step 1 of module M00016.
2. 4-Phospho-L-aspartate => L-Aspartate 4-semialdehyde. Reaction R02291 (asd), as in step 2 of module M00016.
3. L-Aspartate 4-semialdehyde => L-Homoserine. Reaction R01773 (hom), as in step 3 of module M00018. Alternatively: Reaction R01775 (hom), as in step 3 of module M00018.
4. L-Homoserine => O-Succinyl-L-homoserine. Succinyl-CoA + L-Homoserine <=> CoA + O-Succinyl-L-homoserine (R01777, EC 2.3.1.46). Catalysed by homoserine O-acetyltransferase/O-succinyltransferase: metX (CDC7B_0574).
5. O-Succinyl-L-homoserine => L-Cystathionine. Reaction R03260. No gene is listed for this step.
6. From the product of step 3: L-Homoserine => O-Phospho-L-homoserine. Reaction R01771 (thrB), as in step 4 of module M00018.
7. O-Phospho-L-homoserine => L-Cystathionine. Reaction R13363. No gene is listed for this step.
8. L-Cystathionine => L-Homocysteine. L-Cystathionine + H2O <=> L-Homocysteine + Ammonia + Pyruvate (R01286, EC 4.4.1.13). Catalysed by cysteine-S-conjugate beta-lyase: aecD (CDC7B_1721).
9. L-Homocysteine => L-Methionine. 5-Methyltetrahydrofolate + L-Homocysteine <=> Tetrahydrofolate + L-Methionine (R00946, EC 2.1.1.13). Catalysed by 5-methyltetrahydrofolate--homocysteine methyltransferase: metH (CDC7B_1253).

Phenylalanine biosynthesis, chorismate => phenylpyruvate => phenylalanine (module M00024, partly present):
1. Chorismate <=> Prephenate (R01715, EC 5.4.99.5). Catalysed by chorismate mutase: csm (CDC7B_0755).
2. Prephenate => Phenylpyruvate. Prephenate <=> Phenylpyruvate + H2O + CO2 (R01373, EC 4.2.1.51). Catalysed by prephenate dehydratase: pheA (CDC7B_2220).
3. Phenylpyruvate => L-Phenylalanine. L-Phenylalanine + 2-Oxoglutarate <=> Phenylpyruvate + L-Glutamate (R00694, EC 2.6.1.9). Catalysed by histidinol-phosphate aminotransferase: CDC7B_0136, hisC, CDC7B_1665.

Tyrosine biosynthesis, chorismate => HPP => tyrosine (module M00025, partly present):
1. Chorismate => Prephenate. Reaction R01715 (csm), as in step 1 of module M00024.
2. Prephenate => 3-(4-Hydroxyphenyl)pyruvate. Prephenate + NAD+ <=> 3-(4-Hydroxyphenyl)pyruvate + CO2 + NADH + H+ (R01728, EC 1.3.1.12). Catalysed by prephenate dehydrogenase: tyrA (CDC7B_0193).
3. 3-(4-Hydroxyphenyl)pyruvate => L-Tyrosine. L-Tyrosine + 2-Oxoglutarate <=> 3-(4-Hydroxyphenyl)pyruvate + L-Glutamate (R00734, EC 2.6.1.9). Catalysed by histidinol-phosphate aminotransferase: CDC7B_0136, hisC, CDC7B_1665.

Isoleucine biosynthesis, pyruvate => 2-oxobutanoate (module M00535, partly present):
1. Pyruvate => (R)-2-Methylmalate. Reaction R07399. No gene is listed for this step.
2. (R)-2-Methylmalate => 2-Methylmaleate. (R)-2-Methylmalate <=> 2-Methylmaleate + H2O (R03896, EC 4.2.1.35). Catalysed by 3-isopropylmalate/(R)-2-methylmalate dehydratase large subunit: leuC (CDC7B_1049); 3-isopropylmalate/(R)-2-methylmalate dehydratase small subunit: leuD (CDC7B_1050).
3. 2-Methylmaleate => D-erythro-3-Methylmalate. 2-Methylmaleate + H2O <=> D-erythro-3-Methylmalate (R03898, EC 4.2.1.35). Catalysed by 3-isopropylmalate/(R)-2-methylmalate dehydratase large subunit: leuC; 3-isopropylmalate/(R)-2-methylmalate dehydratase small subunit: leuD.
4. D-erythro-3-Methylmalate => 2-Oxobutanoate. 2-Oxobutanoate + CO2 + NADH + H+ <=> D-erythro-3-Methylmalate + NAD+ (R00994, EC 1.1.1.85). Catalysed by 3-isopropylmalate dehydrogenase: leuB (CDC7B_1025).

Formaldehyde assimilation, ribulose monophosphate pathway (module M00345, partly present):
1. D-Ribulose 5-phosphate + Formaldehyde <=> D-arabino-Hex-3-ulose 6-phosphate. Reaction R05338. No gene is listed for this step.
2. D-arabino-Hex-3-ulose 6-phosphate <=> D-Fructose 6-phosphate. Reaction R05339. No gene is listed for this step.
3. D-Fructose 6-phosphate <=> D-Fructose 1,6-bisphosphate. ATP + D-Fructose 6-phosphate <=> ADP + D-Fructose 1,6-bisphosphate (R00756, EC 2.7.1.11). Catalysed by ATP-dependent phosphofructokinase / diphosphate-dependent phosphofructokinase: pfkA (CDC7B_1008).
4. D-Fructose 1,6-bisphosphate <=> D-Glyceraldehyde 3-phosphate. D-Fructose 1,6-bisphosphate <=> Glycerone phosphate + D-Glyceraldehyde 3-phosphate (R01068, EC 4.1.2.13). Catalysed by fructose-bisphosphate aldolase, class II: fda (CDC7B_2068).

Further reactions:
  L-Threonine => 2-Oxobutanoate. L-Threonine <=> 2-Oxobutanoate + Ammonia (R00996, EC 4.3.1.19). Catalysed by threonine dehydratase: ilvA (CDC7B_1577).
  L-Methionine => S-Adenosyl-L-methionine. Orthophosphate + Diphosphate + S-Adenosyl-L-methionine <=> ATP + L-Methionine + H2O (R00177, EC 2.5.1.6). Catalysed by S-adenosylmethionine synthetase: metK (CDC7B_1319).
  S-Adenosyl-L-homocysteine => S-Ribosyl-L-homocysteine. S-Adenosyl-L-homocysteine + H2O <=> S-Ribosyl-L-homocysteine + Adenine (R00194, EC 3.2.2.9). Catalysed by adenosylhomocysteine nucleosidase: CDC7B_2118.
  L-Arogenate => L-Phenylalanine. L-Arogenate <=> L-Phenylalanine + H2O + CO2 (R00691, EC 4.2.1.51). Catalysed by prephenate dehydratase: pheA.
  D-Ribose 5-phosphate => 5-Phospho-alpha-D-ribose 1-diphosphate. ATP + D-Ribose 5-phosphate <=> AMP + 5-Phospho-alpha-D-ribose 1-diphosphate (R01049, EC 2.7.6.1). Catalysed by ribose-phosphate pyrophosphokinase: prsA (CDC7B_0817).
  Pyruvate => Oxaloacetate. ATP + Pyruvate + HCO3- <=> ADP + Orthophosphate + Oxaloacetate (R00344, EC 6.4.1.1). Catalysed by pyruvate carboxylase: pyc (CDC7B_0599).
  3-Methyl-2-oxobutanoic acid => alpha-Isopropylmalate. alpha-Isopropylmalate + CoA <=> Acetyl-CoA + 3-Methyl-2-oxobutanoic acid + H2O (R01213, EC 2.3.3.13). Catalysed by 2-isopropylmalate synthase: leuA (CDC7B_0214).
  alpha-Isopropylmalate => (2R,3S)-3-Isopropylmalate. (2R,3S)-3-Isopropylmalate <=> alpha-Isopropylmalate (R10170, EC 4.2.1.33). Catalysed by 3-isopropylmalate/(R)-2-methylmalate dehydratase large subunit: leuC; 3-isopropylmalate/(R)-2-methylmalate dehydratase small subunit: leuD.
  (2R,3S)-3-Isopropylmalate => 4-Methyl-2-oxopentanoate. (2R,3S)-3-Isopropylmalate + NAD+ <=> 4-Methyl-2-oxopentanoate + CO2 + NADH + H+ (R10052, EC 1.1.1.85). Catalysed by 3-isopropylmalate dehydrogenase: leuB.
  L-Aspartate => L-Asparagine. ATP + L-Aspartate + L-Glutamine + H2O <=> AMP + Diphosphate + L-Asparagine + L-Glutamate (R00578, EC 6.3.5.4). Catalysed by asparagine synthase (glutamine-hydrolysing): ltsA (CDC7B_1627).
  L-Glutamate => L-Glutamine. ATP + L-Glutamate + Ammonia <=> ADP + Orthophosphate + L-Glutamine (R00253, EC 6.3.1.2). Catalysed by glutamine synthetase: glnA1 (CDC7B_1641), glnA2 (CDC7B_1654).
  Glycine <=> L-Serine. 5,10-Methylenetetrahydrofolate + Glycine + H2O <=> Tetrahydrofolate + L-Serine (R00945, EC 2.1.2.1). Catalysed by glycine hydroxymethyltransferase: glyA (CDC7B_0847).
  L-Serine => Pyruvate. L-Serine <=> Pyruvate + Ammonia (R00220, EC 4.3.1.17, 4.3.1.19). Catalysed by L-serine dehydratase: sdaA (CDC7B_0432), sdaB (CDC7B_1351); threonine dehydratase: ilvA.
  2-Oxoglutarate <=> L-Glutamate. L-Alanine + 2-Oxoglutarate <=> Pyruvate + L-Glutamate (R00258, EC 2.6.1.2). Catalysed by alanine-synthesizing transaminase: alaT (CDC7B_2123).
  (S)-1-Pyrroline-5-carboxylate => L-Proline. L-Proline + NAD+ <=> (S)-1-Pyrroline-5-carboxylate + NADH + H+ (R01248, EC 1.5.1.2). Catalysed by pyrroline-5-carboxylate reductase: proC.
  O-Phospho-L-serine => L-Cysteine. O-Phospho-L-serine + Hydrogen sulfide <=> L-Cysteine + Orthophosphate (R07274, EC 2.5.1.47). Catalysed by cysteine synthase: cysK.
  L-Histidinol => L-Histidine. L-Histidinol + 2 NAD+ + H2O <=> L-Histidine + 2 NADH + 2 H+ (R01158, EC 1.1.1.23). Catalysed by histidinol dehydrogenase: hisD.
  L-Leucine <=> 4-Methyl-2-oxopentanoate. L-Leucine + 2-Oxoglutarate <=> 4-Methyl-2-oxopentanoate + L-Glutamate (R01090, EC 2.6.1.42). Catalysed by branched-chain amino acid aminotransferase: ilvE.

Modules complete in this genome:
  Valine/isoleucine biosynthesis, pyruvate => valine / 2-oxobutanoate => isoleucine (M00019)
  Serine biosynthesis, glycerate-3P => serine (M00020)
  Cysteine biosynthesis, serine => cysteine (M00021)
  Shikimate pathway, phosphoenolpyruvate + erythrose-4P => chorismate (M00022)
  Tryptophan biosynthesis, chorismate => tryptophan (M00023)
  Histidine biosynthesis, PRPP => histidine (M00026)
  Ornithine biosynthesis, glutamate => ornithine (M00028)
  Citrate cycle, first carbon oxidation, oxaloacetate => 2-oxoglutarate (M00010)
  Glycolysis, core module involving three-carbon compounds (M00002)
  PRPP biosynthesis, ribose-5P => PRPP (M00005)
  Pentose phosphate pathway, non-oxidative phase, fructose-6P => ribose-5P (M00007)
  Proline biosynthesis, glutamate => proline (M00015)
  Lysine biosynthesis, succinyl-DAP pathway, aspartate => lysine (M00016)
  Threonine biosynthesis, aspartate => homoserine => threonine (M00018)
  Isoleucine biosynthesis, threonine => 2-oxobutanoate => isoleucine (M00570)
  Leucine biosynthesis, 2-oxoisovalerate => 2-oxoisocaproate (M00432)
  Arginine biosynthesis, ornithine => arginine (M00844)
